Pathway: Sphingolipid metabolism - Vibrio vulnificus YJ016
KEGG pathway vvy00600
Organism: Vibrio vulnificus YJ016 (Prokaryotes > Bacteria > other Gammaproteobacteria > Vibrio)
The steps and any description are KEGG's general ones. This genome's genes are matched to them by orthology.
Class: Metabolism > Lipid metabolism

Reactions:
* Digalactosylceramide => Galactosylceramide. Digalactosylceramide + H2O <=> Galactosylceramide + D-Galactose (R04019, EC 3.2.1.22). Catalysed by alpha-galactosidase: VVA0166, VV1379.
* Lactosylceramide => Glucosylceramide. Lactosylceramide + H2O <=> Glucosylceramide + D-Galactose (R03355, EC 3.2.1.23). Catalysed by beta-galactosidase: VVA0165.
* Gangliotriaosylceramide-II3 sulfate => Lactosylceramide sulfate. Gangliotriaosylceramide-II3 sulfate + H2O <=> Lactosylceramide sulfate + N-Acetyl-D-galactosamine (R12963, EC 3.2.1.52). Catalysed by hexosaminidase: VV0942, VV2741, VVA1141.
* Globoside => alpha-D-Galactosyl-(1->4)-beta-D-galactosyl-(1->4)-beta-D-glucosyl-(1<->1)-ceramide. alpha-D-Galactosyl-(1->4)-beta-D-galactosyl-(1->4)-beta-D-glucosyl-(1<->1)-ceramide + N-Acetyl-D-galactosamine <=> Globoside + H2O (R04184, EC 3.2.1.52). Catalysed by hexosaminidase: VV0942, VV2741, VVA1141.
* alpha-D-Galactosyl-(1->4)-beta-D-galactosyl-(1->4)-beta-D-glucosyl-(1<->1)-ceramide => Lactosylceramide. alpha-D-Galactosyl-(1->4)-beta-D-galactosyl-(1->4)-beta-D-glucosyl-(1<->1)-ceramide + H2O <=> D-Galactose + Lactosylceramide (R03618, EC 3.2.1.22). Catalysed by alpha-galactosidase: VVA0166, VV1379.
* N-Acetyl-D-galactosaminyl-(N-acetylneuraminyl)-D-galactosyl-D-glucosylceramide => GM3. N-Acetyl-D-galactosaminyl-(N-acetylneuraminyl)-D-galactosyl-D-glucosylceramide + H2O <=> GM3 + N-Acetyl-D-galactosamine (R04586, EC 3.2.1.52). Catalysed by hexosaminidase: VV0942, VV2741, VVA1141.
* GA2 => Lactosylceramide. GA2 + H2O <=> Lactosylceramide + N-Acetyl-D-galactosamine (R03492, EC 3.2.1.52). Catalysed by hexosaminidase: VV0942, VV2741, VVA1141.
